acAMD-5_SEED_model (celawson87/reverseEcology): Transport
Organism: an organism or community that the file does not name
69 reactions and 57 genes.
The model file names no subsystems; reactions are grouped by the subsystem or pathway that their identifiers have in BiGG, VMH, KEGG or MetaCyc, so a group may be only a fragment of its pathway.

- ATP [cytosol_0] + H2O [cytosol_0] + met-L-ala-L [extracellular_0] => H+ [cytosol_0] + Phosphate [cytosol_0] + ADP [cytosol_0] + met-L-ala-L [cytosol_0]. Dipeptide transport via ABC system (met-ala) (EC 3.A.1.5.-), encoded by kb|g.261693.CDS.960 or kb|g.261693.CDS.962.
- ATP [cytosol_0] + H2O [cytosol_0] + L-Valine [extracellular_0] => H+ [cytosol_0] + Phosphate [cytosol_0] + ADP [cytosol_0] + L-Valine [cytosol_0]. L-Valine-ABC transport (EC 3.6.3.22), encoded by kb|g.261693.CDS.1224 or (kb|g.261693.CDS.323 or kb|g.261693.CDS.1221) or (kb|g.261693.CDS.325 or kb|g.261693.CDS.1223) or (kb|g.261693.CDS.1220 or kb|g.261693.CDS.324) or (kb|g.261693.CDS.326 or kb|g.261693.CDS.1222).
- ATP [cytosol_0] + H2O [cytosol_0] + Ala-Leu [extracellular_0] => H+ [cytosol_0] + Phosphate [cytosol_0] + ADP [cytosol_0] + Ala-Leu [cytosol_0]. Dipeptide transport via ABC system (ala-leu) (EC 3.6.3.23, 3.A.1.5.-), encoded by kb|g.261693.CDS.960 or kb|g.261693.CDS.962.
- ATP [cytosol_0] + Gly-Cys [extracellular_0] + H2O [cytosol_0] => Gly-Cys [cytosol_0] + Phosphate [cytosol_0] + ADP [cytosol_0]. Gly-Cys ABC transporters (EC 3.A.1.5.-), encoded by kb|g.261693.CDS.960 or kb|g.261693.CDS.962.
- 2 H+ [extracellular_0] + NADP [cytosol_0] + NADH [cytosol_0] <=> 2 H+ [cytosol_0] + NAD [cytosol_0] + NADPH [cytosol_0]. NAD(P) transhydrogenase (EC 1.6.1.1), encoded by kb|g.261693.CDS.579 and (kb|g.261693.CDS.578 or kb|g.261693.CDS.577).
- ATP [cytosol_0] + H2O [cytosol_0] + Phosphate [extracellular_0] <=> H+ [cytosol_0] + 2 Phosphate [cytosol_0] + ADP [cytosol_0]. Orthophosphate-ABC transport (EC 3.6.3.27, 3.A.1.7.-, 7.3.2.1), encoded by kb|g.261693.CDS.108 and kb|g.261693.CDS.110 and kb|g.261693.CDS.109 and kb|g.261693.CDS.107.
- 2 H+ [cytosol_0] + 0.5 O2 [cytosol_0] + Menaquinol 8 [cytosol_0] => 2 H+ [extracellular_0] + H2O [cytosol_0] + Menaquinone 8 [cytosol_0]. cytochrome oxidase bd (menaquinol-8: 2 protons), encoded by kb|g.261693.CDS.152 or kb|g.261693.CDS.153.
- ATP [cytosol_0] + H2O [cytosol_0] + Gly-Tyr [extracellular_0] => Phosphate [cytosol_0] + ADP [cytosol_0] + Gly-Tyr [cytosol_0]. Gly-Try ABC transporters (EC 3.A.1.5.-), encoded by kb|g.261693.CDS.960 or kb|g.261693.CDS.962.
- 4.5 H+ [cytosol_0] + Ubiquinone-8 [cytosol_0] + NADH [cytosol_0] <=> 3.5 H+ [extracellular_0] + Ubiquinol-8 [cytosol_0] + NAD [cytosol_0]. NADH dehydrogenase (ubiquinone-8 & 3.5 protons) (EC 1.6.5.3), encoded by kb|g.261693.CDS.846 and kb|g.261693.CDS.847 and kb|g.261693.CDS.845 and kb|g.261693.CDS.849 and kb|g.261693.CDS.840 and kb|g.261693.CDS.843 and kb|g.261693.CDS.837 and kb|g.261693.CDS.844 and kb|g.261693.CDS.848 and kb|g.261693.CDS.841 and kb|g.261693.CDS.842 and kb|g.261693.CDS.838 and kb|g.261693.CDS.836 and kb|g.261693.CDS.839.
- ATP [cytosol_0] + H2O [cytosol_0] + Spermidine [extracellular_0] => H+ [cytosol_0] + Phosphate [cytosol_0] + Spermidine [cytosol_0] + ADP [cytosol_0]. Spermidine-ABC transport (EC 3.6.3.31), encoded by unknown genes and kb|g.261693.CDS.920 and unknown genes and kb|g.261693.CDS.921.
- Dulcose [extracellular_0] + Phosphoenolpyruvate [cytosol_0] <=> Pyruvate [cytosol_0] + Galactitol 1-phosphate [cytosol_0]. Galactitol transport via PEP:Pyr PTS, encoded by unknown gene and kb|g.261693.CDS.560 and kb|g.261693.CDS.988 and unknown genes.
- D-Glucose [extracellular_0] + Phosphoenolpyruvate [cytosol_0] <=> Pyruvate [cytosol_0] + D-glucose-6-phosphate [cytosol_0]. Glucose-phosphotransferase (PTS) system, encoded by unknown genes and kb|g.261693.CDS.988 and unknown gene.
- Phosphoenolpyruvate [cytosol_0] + D-Fructose [extracellular_0] <=> D-fructose-1-phosphate [cytosol_0] + Pyruvate [cytosol_0]. D-fructose transport via PEP:Pyr PTS, encoded by unknown gene and kb|g.261693.CDS.988 and unknown genes.
- Salicin [extracellular_0] + Phosphoenolpyruvate [cytosol_0] <=> Pyruvate [cytosol_0] + Salicin-6P [cytosol_0]. salicin transport via PEP:Pyr PTS, encoded by unknown genes and kb|g.261693.CDS.988 and unknown genes.
- D-Mannitol [extracellular_0] + Phosphoenolpyruvate [cytosol_0] <=> Pyruvate [cytosol_0] + D-mannitol-1-phosphate [cytosol_0]. mannitol transport via PEP:Pyr PTS, encoded by unknown genes and kb|g.261693.CDS.988 and unknown genes.
- Phosphoenolpyruvate [cytosol_0] + Sorbitol [extracellular_0] <=> Pyruvate [cytosol_0] + Sorbitol 6-phosphate [cytosol_0]. D-sorbitol transport via PEP:Pyr PTS, encoded by unknown gene and kb|g.261693.CDS.988 and unknown genes.
- GLUM [extracellular_0] + Phosphoenolpyruvate [cytosol_0] <=> Pyruvate [cytosol_0] + D-Glucosamine phosphate [cytosol_0]. D-glucosamine transport via PEP:Pyr PTS, encoded by unknown gene and kb|g.261693.CDS.988.
- Phosphoenolpyruvate [cytosol_0] + N-Acetyl-D-glucosamine [extracellular_0] <=> Pyruvate [cytosol_0] + N-Acetyl-D-glucosamine 6-phosphate [cytosol_0]. N-Acetyl-D-glucosamine transport via PEP:Pyr PTS, encoded by unknown genes and kb|g.261693.CDS.988 and unknown gene.
- Phosphoenolpyruvate [cytosol_0] + TRHL [extracellular_0] <=> Trehalose 6-phosphate [cytosol_0] + Pyruvate [cytosol_0]. trehalose transport via PEP:Pyr PTS (EC 2.7.1.69), encoded by unknown genes and kb|g.261693.CDS.988 and unknown gene.
- D-Mannose [extracellular_0] + Phosphoenolpyruvate [cytosol_0] <=> D-mannose-6-phosphate [cytosol_0] + Pyruvate [cytosol_0]. D-mannose transport via PEP:Pyr PTS, encoded by unknown genes and kb|g.261693.CDS.988 and unknown gene.
- Sucrose [extracellular_0] + Phosphoenolpyruvate [cytosol_0] <=> 6-Phosphosucrose [cytosol_0] + Pyruvate [cytosol_0]. sucrose transport via PEP:Pyr PTS, encoded by unknown gene and kb|g.261693.CDS.988 and unknown genes.
- Maltose [extracellular_0] + Phosphoenolpyruvate [cytosol_0] <=> Pyruvate [cytosol_0] + maltose-6-phosphate [cytosol_0]. maltose transport via PEP:Pyr PTS, encoded by unknown gene and kb|g.261693.CDS.988 and unknown genes.
- Ursin [extracellular_0] + Phosphoenolpyruvate [cytosol_0] <=> Pyruvate [cytosol_0] + Arbutin-6P [cytosol_0]. arbutin transport via PEP:Pyr PTS, encoded by unknown genes and kb|g.261693.CDS.988 and unknown genes.
- ATP [cytosol_0] + Glycerol-3-phosphate [extracellular_0] + H2O [cytosol_0] => H+ [cytosol_0] + Glycerol-3-phosphate [cytosol_0] + Phosphate [cytosol_0] + ADP [cytosol_0]. sn-Glycerol ABC transport (EC 3.6.3.20, 7.6.2.j), encoded by kb|g.261693.CDS.166 or (kb|g.261693.CDS.167 or kb|g.261693.CDS.164) or (kb|g.261693.CDS.168 or kb|g.261693.CDS.232).
- H+ [extracellular_0] + K+ [cytosol_0] <=> H+ [cytosol_0] + K+ [extracellular_0]. potassium transport out via proton antiport (EC 2.A.37.-.-), encoded by kb|g.261693.CDS.1016.
- ATP [cytosol_0] + H2O [cytosol_0] + Cys-Gly [extracellular_0] => H+ [cytosol_0] + Phosphate [cytosol_0] + ADP [cytosol_0] + Cys-Gly [cytosol_0]. Dipeptide transport via ABC system (cgly) (EC 3.6.3.23, 3.A.1.5.-), encoded by kb|g.261693.CDS.960 or kb|g.261693.CDS.962.
- ATP [cytosol_0] + H2O [cytosol_0] + ala-L-glu-L [extracellular_0] => H+ [cytosol_0] + Phosphate [cytosol_0] + ADP [cytosol_0] + ala-L-glu-L [cytosol_0]. Dipeptide transport via ABC system (ala-glu) (EC 3.A.1.5.-), encoded by kb|g.261693.CDS.960 or kb|g.261693.CDS.962.
- gly-asp-L [extracellular_0] + ATP [cytosol_0] + H2O [cytosol_0] => H+ [cytosol_0] + gly-asp-L [cytosol_0] + Phosphate [cytosol_0] + ADP [cytosol_0]. Dipeptide transport via ABC system (gly-asp) (EC 3.6.3.23), encoded by kb|g.261693.CDS.960 or kb|g.261693.CDS.962.
- 2.5 H+ [cytosol_0] + Ubiquinol-8 [cytosol_0] + 0.5 O2 [cytosol_0] => 2.5 H+ [extracellular_0] + H2O [cytosol_0] + Ubiquinone-8 [cytosol_0]. cytochrome oxidase bo3 (ubiquinol-8: 2.5 protons), encoded by unknown genes and kb|g.261693.CDS.153 and kb|g.261693.CDS.152 and unknown gene.
- 6 H+ [cytosol_0] + 2 Cytochrome c2+ [cytosol_0] + 0.5 O2 [cytosol_0] <=> 4 H+ [extracellular_0] + H2O [cytosol_0] + 2 Cytochrome c3+ [cytosol_0]. cytochrome-c oxidase (H+/e- = 2) (EC 1.9.3.1), encoded by unknown gene and kb|g.261693.CDS.155 and kb|g.261693.CDS.143 and kb|g.261693.CDS.142.
- ATP [cytosol_0] + H2O [cytosol_0] + Ala-His [extracellular_0] => H+ [cytosol_0] + Phosphate [cytosol_0] + Ala-His [cytosol_0] + ADP [cytosol_0]. Dipeptide transport via ABC system (ala-his) (EC 3.6.3.23, 3.A.1.5.-), encoded by kb|g.261693.CDS.960 or kb|g.261693.CDS.962.
- ATP [cytosol_0] + Gly-Leu [extracellular_0] + H2O [cytosol_0] => Gly-Leu [cytosol_0] + Phosphate [cytosol_0] + ADP [cytosol_0]. Gly-Leu ABC transporters (EC 3.A.1.5.-), encoded by kb|g.261693.CDS.960 or kb|g.261693.CDS.962.
- ATP [cytosol_0] + H2O [cytosol_0] + ala-L-asp-L [extracellular_0] => H+ [cytosol_0] + Phosphate [cytosol_0] + ADP [cytosol_0] + ala-L-asp-L [cytosol_0]. Dipeptide transport via ABC system (ala-asp) (EC 3.6.3.23, 3.A.1.5.-), encoded by kb|g.261693.CDS.960 or kb|g.261693.CDS.962.
- ATP [cytosol_0] + H2O [cytosol_0] + Maltohexaose [extracellular_0] => H+ [cytosol_0] + Phosphate [cytosol_0] + Maltohexaose [cytosol_0] + ADP [cytosol_0]. maltohexaose transport via ABC system, encoded by kb|g.261693.CDS.41 or kb|g.261693.CDS.40 or kb|g.261693.CDS.39.
- ATP [cytosol_0] + H2O [cytosol_0] + Ala-Gln [extracellular_0] => H+ [cytosol_0] + Phosphate [cytosol_0] + ADP [cytosol_0] + Ala-Gln [cytosol_0]. Dipeptide transport via ABC system (ala-gln) (EC 3.6.3.23, 3.A.1.5.-), encoded by kb|g.261693.CDS.960 or kb|g.261693.CDS.962.
- ATP [cytosol_0] + H2O [cytosol_0] + L-Isoleucine [extracellular_0] => H+ [cytosol_0] + Phosphate [cytosol_0] + ADP [cytosol_0] + L-Isoleucine [cytosol_0]. L-Isoleucine-ABC transport (EC 3.6.3.22), encoded by kb|g.261693.CDS.1224 or (kb|g.261693.CDS.323 or kb|g.261693.CDS.1221) or (kb|g.261693.CDS.325 or kb|g.261693.CDS.1223) or (kb|g.261693.CDS.326 or kb|g.261693.CDS.1222) or (kb|g.261693.CDS.1220 or kb|g.261693.CDS.324).
- NH3 [extracellular_0] <=> NH3 [cytosol_0]. Ammonia transport via diffusion, encoded by kb|g.261693.CDS.892.
- ATP [cytosol_0] + H2O [cytosol_0] + L-Leucine [extracellular_0] => H+ [cytosol_0] + Phosphate [cytosol_0] + ADP [cytosol_0] + L-Leucine [cytosol_0]. L-Leucine-ABC transport (EC 3.6.3.22), encoded by kb|g.261693.CDS.1224 or (kb|g.261693.CDS.323 or kb|g.261693.CDS.1221) or (kb|g.261693.CDS.325 or kb|g.261693.CDS.1223) or (kb|g.261693.CDS.326 or kb|g.261693.CDS.1222) or (kb|g.261693.CDS.1220 or kb|g.261693.CDS.324).
- HYXN [extracellular_0] + H+ [extracellular_0] <=> HYXN [cytosol_0] + H+ [cytosol_0]. Hypoxanthine ion-coupled transport, encoded by kb|g.261693.CDS.457.
- ATP [cytosol_0] + H2O [cytosol_0] + Fe2+ [extracellular_0] => H+ [cytosol_0] + Phosphate [cytosol_0] + Fe2+ [cytosol_0] + ADP [cytosol_0]. iron (II) transport via ABC system, encoded by unknown gene.
- Cl- [extracellular_0] <=> Cl- [cytosol_0]. chlorideion transport out via diffusion, encoded by unknown gene.
- ATP [cytosol_0] + H2O [cytosol_0] + BIOT [extracellular_0] => H+ [cytosol_0] + Phosphate [cytosol_0] + BIOT [cytosol_0] + ADP [cytosol_0]. Biotin ABC transporter, encoded by kb|g.261693.CDS.449.
- ATP [cytosol_0] + H2O [cytosol_0] + gly-glu-L [extracellular_0] => H+ [cytosol_0] + Phosphate [cytosol_0] + gly-glu-L [cytosol_0] + ADP [cytosol_0]. Dipeptide transport via ABC system (gly-glu), encoded by kb|g.261693.CDS.960 or kb|g.261693.CDS.962.
- ATP [cytosol_0] + H2O [cytosol_0] + Zn2+ [extracellular_0] => H+ [cytosol_0] + Phosphate [cytosol_0] + ADP [cytosol_0] + Zn2+ [cytosol_0]. Zinc-ABC transport (EC 3.A.1.15.-, 7.2.2.s), encoded by unknown genes and kb|g.261693.CDS.977.
- ATP [cytosol_0] + H2O [cytosol_0] + Gly-Gln [extracellular_0] => H+ [cytosol_0] + Phosphate [cytosol_0] + ADP [cytosol_0] + Gly-Gln [cytosol_0]. Dipeptide transport via ABC system (gly-gln) (EC 3.6.3.23, 3.A.1.5.-), encoded by kb|g.261693.CDS.960 or kb|g.261693.CDS.962.
- gly-asn-L [extracellular_0] + ATP [cytosol_0] + H2O [cytosol_0] => H+ [cytosol_0] + gly-asn-L [cytosol_0] + Phosphate [cytosol_0] + ADP [cytosol_0]. Dipeptide transport via ABC system (gly-asn) (EC 3.A.1.5.-), encoded by kb|g.261693.CDS.960 or kb|g.261693.CDS.962.
- ATP [cytosol_0] + H2O [cytosol_0] + Cd2+ [cytosol_0] => H+ [cytosol_0] + Phosphate [cytosol_0] + Cd2+ [extracellular_0] + ADP [cytosol_0]. cadmium transport out via ABC system (EC 3.6.3.3, 3.6.3.46, 3.A.3.-.-), encoded by kb|g.261693.CDS.742.
- ATP [cytosol_0] + H2O [cytosol_0] + Amylotriose [extracellular_0] => H+ [cytosol_0] + Phosphate [cytosol_0] + ADP [cytosol_0] + Amylotriose [cytosol_0]. Maltotriose transport via ABC system (EC 3.6.3.18), encoded by kb|g.261693.CDS.40 and kb|g.261693.CDS.41 and unknown gene and kb|g.261693.CDS.39.
- ATP [cytosol_0] + H2O [cytosol_0] + Hg2+ [cytosol_0] => H+ [cytosol_0] + Phosphate [cytosol_0] + ADP [cytosol_0] + Hg2+ [extracellular_0]. Mercury (Hg+2) ABC transporter, encoded by kb|g.261693.CDS.742.
- H+ [extracellular_0] + Sulfate [extracellular_0] <=> H+ [cytosol_0] + Sulfate [cytosol_0]. sulfate transport in via proton symport (EC 2.A.53.-.-), encoded by unknown gene.
- ATP [cytosol_0] + H2O [cytosol_0] + L-alanylglycine [extracellular_0] => H+ [cytosol_0] + Phosphate [cytosol_0] + L-alanylglycine [cytosol_0] + ADP [cytosol_0]. Dipeptide transport via ABC system (ala-gly) (EC 3.6.3.23, 3.A.1.5.-), encoded by kb|g.261693.CDS.960 or kb|g.261693.CDS.962.
- H+ [cytosol_0] + Na+ [extracellular_0] <=> H+ [extracellular_0] + Na+ [cytosol_0]. Proton sodium antiport, encoded by kb|g.261693.CDS.767.
- ATP [cytosol_0] + Gly-Met [extracellular_0] + H2O [cytosol_0] => H+ [cytosol_0] + Gly-Met [cytosol_0] + Phosphate [cytosol_0] + ADP [cytosol_0]. Dipeptide transport via ABC system (gly-met) (EC 3.6.3.23, 3.A.1.5.-), encoded by kb|g.261693.CDS.960 or kb|g.261693.CDS.962.
- ATP [cytosol_0] + H2O [cytosol_0] + Pb [cytosol_0] => H+ [cytosol_0] + Phosphate [cytosol_0] + ADP [cytosol_0] + Pb [extracellular_0]. Lead (Pb+2) ABC transporter, encoded by kb|g.261693.CDS.742.
- Co2+ [cytosol_0] <=> Co2+ [extracellular_0]. cobalt transport in/out via permease (no H+), encoded by kb|g.261693.CDS.730.
- ATP [cytosol_0] + Maltose [extracellular_0] + H2O [cytosol_0] => H+ [cytosol_0] + Maltose [cytosol_0] + Phosphate [cytosol_0] + ADP [cytosol_0]. Maltose-ABC transport (EC 3.6.3.18, 3.6.3.19, 3.A.1.1.-), encoded by kb|g.261693.CDS.40 and kb|g.261693.CDS.41 and kb|g.261693.CDS.39.
- Gly-Phe [extracellular_0] + ATP [cytosol_0] + H2O [cytosol_0] => Gly-Phe [cytosol_0] + Phosphate [cytosol_0] + ADP [cytosol_0]. Gly-Phe ABC transporters (EC 3.A.1.5.-), encoded by kb|g.261693.CDS.960 or kb|g.261693.CDS.962.
- Urea [extracellular_0] <=> Urea [cytosol_0]. Urea transport via facilitate diffusion, encoded by unknown gene.
- Putrescine [extracellular_0] + ATP [cytosol_0] + H2O [cytosol_0] => H+ [cytosol_0] + Putrescine [cytosol_0] + Phosphate [cytosol_0] + ADP [cytosol_0]. Putrescine-ABC transport (EC 3.6.3.31), encoded by unknown genes and kb|g.261693.CDS.920 and unknown genes and kb|g.261693.CDS.921.
- ATP [cytosol_0] + H2O [cytosol_0] + ala-L-Thr-L [extracellular_0] => H+ [cytosol_0] + Phosphate [cytosol_0] + ala-L-Thr-L [cytosol_0] + ADP [cytosol_0]. Dipeptide transport via ABC system (ala-thr) (EC 3.A.1.5.-), encoded by kb|g.261693.CDS.960 or kb|g.261693.CDS.962.
- ATP [cytosol_0] + gly-pro-L [extracellular_0] + H2O [cytosol_0] => H+ [cytosol_0] + gly-pro-L [cytosol_0] + Phosphate [cytosol_0] + ADP [cytosol_0]. Dipeptide transport via ABC system (gly-pro-L) (EC 3.A.1.5.-), encoded by kb|g.261693.CDS.960 or kb|g.261693.CDS.962.
- fe3 [extracellular_0] + ATP [cytosol_0] + H2O [cytosol_0] => fe3 [cytosol_0] + H+ [cytosol_0] + Phosphate [cytosol_0] + ADP [cytosol_0]. Fe3+-ABC transport (EC 3.6.3.30, 7.2.2.e), encoded by unknown gene.
- H2O [cytosol_0] => H2O [extracellular_0]. H2Ot5, encoded by unknown gene.
- CO2 [extracellular_0] <=> CO2 [cytosol_0]. CO2 transport via diffusion, encoded by unknown gene.
- O2 [extracellular_0] <=> O2 [cytosol_0]. O2 transport via diffusion, encoded by unknown gene.
- Mg [cytosol_0] <=> Mg [extracellular_0]. magnesium transport in/out via permease (no H+) (EC 1.A.35.-.-), encoded by kb|g.261693.CDS.730.
- ATP [cytosol_0] + H2O [cytosol_0] + Mg [extracellular_0] => H+ [cytosol_0] + Phosphate [cytosol_0] + ADP [cytosol_0] + Mg [cytosol_0]. magnesium transport via ABC system (EC 3.6.3.2, 7.2.2.m), encoded by unknown gene.
- Cu2+ [extracellular_0] + ATP [cytosol_0] + H2O [cytosol_0] => Cu2+ [cytosol_0] + H+ [cytosol_0] + Phosphate [cytosol_0] + ADP [cytosol_0]. Copper transport via ABC system, encoded by kb|g.261693.CDS.742.
- Cu2+ [cytosol_0] + ATP [cytosol_0] + H2O [cytosol_0] => Cu2+ [extracellular_0] + H+ [cytosol_0] + Phosphate [cytosol_0] + ADP [cytosol_0]. Copper export via ATPase (EC 3.6.3.-, 3.6.3.4, 3.A.3.-.-), encoded by kb|g.261693.CDS.742.